Organism: Rattus norvegicus
Category: Metabolic
Propagated by homology from PW025800

## Reactions among these elements
1. Dihydroxyacetone phosphate + NADH => Glycerol 3-phosphate + NAD; catalysed by Glycerol-3-phosphate dehydrogenase [NAD(+)], cytoplasmic
2. Arachidonyl-CoA + Glycerol 3-phosphate => Coenzyme A + LysoPA(20:4(5Z,8Z,11Z,14Z)/0:0); catalysed by Glycerol-3-phosphate acyltransferase (Gpat2)
3. LysoPA(20:4(5Z,8Z,11Z,14Z)/0:0) + Stearidonoyl-CoA => Coenzyme A + PA(20:4(5Z,8Z,11Z,14Z)/18:4(6Z,9Z,12Z,15Z)); catalysed by 1-Acyl-sn-glycerol-3-phosphate acyltransferase
4. PA(20:4(5Z,8Z,11Z,14Z)/18:4(6Z,9Z,12Z,15Z)) + Water => DG(20:4(5Z,8Z,11Z,14Z)/18:4(6Z,9Z,12Z,15Z)/0:0) + Phosphate; catalysed by Phosphatidate phosphatase
5. DG(20:4(5Z,8Z,11Z,14Z)/18:4(6Z,9Z,12Z,15Z)/0:0) + Arachidonyl-CoA => TG(20:4(5Z,8Z,11Z,14Z)/18:4(6Z,9Z,12Z,15Z)/20:4(5Z,8Z,11Z,14Z)) + Coenzyme A; catalysed by Diacylglycerol O-acyltransferase

## Proteins
Glycerol-3-phosphate dehydrogenase [NAD(+)], cytoplasmic (Gpd1, Q5I0F4)

## Metabolites
Arachidonyl-CoA; Coenzyme A; DG(20:4(5Z,8Z,11Z,14Z)/18:4(6Z,9Z,12Z,15Z)/0:0); Dihydroxyacetone phosphate; Glycerol 3-phosphate; Hydrogen Ion; LysoPA(20:4(5Z,8Z,11Z,14Z)/0:0); NAD; NADH; PA(20:4(5Z,8Z,11Z,14Z)/18:4(6Z,9Z,12Z,15Z)); Phosphate; Stearidonoyl-CoA; TG(20:4(5Z,8Z,11Z,14Z)/18:4(6Z,9Z,12Z,15Z)/20:4(5Z,8Z,11Z,14Z)); Water

## Summary
A triglyceride (TG, triacylglycerol, TAG, or triacylglyceride) is an ester derived from glycerol and three fatty acids. Triglycerides are the main constituents of body fat in humans and other animals, as well as vegetable fat. They are also present in the blood to enable the bidirectional transference of adipose fat and blood glucose from the liver, and are a major component of human skin oils. (Wikipedia) De novo biosynthesis of triglycerides is also known as the phosphatidic acid pathway, and it is mainly associated with the liver and adipose tissue. All membrane-localized enzymes are coloured dark green in the image. First, dihydroxyacetone phosphate (or glycerone phosphate) from glycolysis is used by the cytosolic enzyme glycerol-3-phosphate dehydrogenase [NAD(+)] to synthesize sn-glycerol 3-phosphate. Second, the mitochondrial outer membrane enzyme glycerol-3-phosphate acyltransferase esterifies an acyl-group to the sn-1 position of sn-glycerol 3-phosphate to form 1-acyl-sn-glycerol 3-phosphate (lysophosphatidic acid or LPA). The next three steps are localized to the endoplasmic reticulum membrane. The enzyme 1-acyl-sn-glycerol-3-phosphate acyltransferase converts LPA into phosphatidic acid (1,2-diacyl-sn-glycerol 3-phosphate) by esterifying an acyl-group to the sn-2 position of the glycerol backbone. Next, magnesium-dependent phosphatidate phosphatase catalyzes the conversion of phosphatidic acid into diacylglycerol. Last, the enzyme diacylglycerol O-acyltransferase synthesizes triacylglycerol from diacylglycerol and a fatty acyl-CoA.

Pathway: De Novo Triacylglycerol Biosynthesis TG(20:4(5Z,8Z,11Z,14Z)/18:4(6Z,9Z,12Z,15Z)/20:4(5Z,8Z,11Z,14Z)) (PW175158)